One subsystem of Lactobacillus acidophilus strain LA1 (Tjmoutinho/Lactobacillus), a genome-scale metabolic model of Lactobacillus acidophilus: 6 reactions and 10 genes.
The model file names no subsystems; reactions are grouped by the subsystem or pathway that their identifiers have in BiGG, VMH, KEGG or MetaCyc, so a group may be only a fragment of its pathway.

1. (S)-2-Methyl-3-oxopropanoyl-CoA:pyruvate carboxyltransferase, EC 2.1.3.1
   Pyruvate + D-methylmalonyl-CoA <-> Oxaloacetate + Propionyl-CoA  (cytosol)
   Genes: 1579__SBML_DOTPSBML_DOT__peg_._1333

2. Malonyl-CoA:pyruvate carboxytransferase, EC 2.1.3.1
   Pyruvate + Malonyl-CoA <-> Acetyl-CoA + Oxaloacetate  (cytosol)
   Genes: 1579__SBML_DOTPSBML_DOT__peg_._1333

3. propanoyl-CoA:phosphate propanoyltransferase, EC 2.3.1.-, 2.3.1.222, 2.3.1.8
   Phosphate + Propionyl-CoA <-> CoA + Propionyl phosphate  (cytosol)
   Genes: 1579__SBML_DOTPSBML_DOT__peg_._682

4. ATP:propanoate phosphotransferase, EC 2.7.2.1, 2.7.2.15
   ATP + Propionate <-> ADP + Propionyl phosphate  (cytosol)
   Genes: 1579__SBML_DOTPSBML_DOT__peg_._1442 or 1579__SBML_DOTPSBML_DOT__peg_._1816 or 1579__SBML_DOTPSBML_DOT__peg_._448 or 1579__SBML_DOTPSBML_DOT__peg_._714

5. 3-oxopropanoate:NADP+ oxidoreductase (CoA-malonylating), EC 1.2.1.-, 1.2.1.18, 1.2.1.75
   NADP + CoA + 3-Oxopropanoate <-> NADPH + H+ + Malonyl-CoA  (cytosol)
   Genes: 1579__SBML_DOTPSBML_DOT__peg_._832

6. 2-Hydroxybutyrate:NAD+ oxidoreductase, EC 1.1.1.27
   NAD + 2-Hydroxybutyrate <-> NADH + H+ + 2-Oxobutyrate  (cytosol)
   Genes: 1579__SBML_DOTPSBML_DOT__peg_._1465 or 1579__SBML_DOTPSBML_DOT__peg_._260 or 1579__SBML_DOTPSBML_DOT__peg_._883

Genes: 1579__SBML_DOTPSBML_DOT__peg_._1333, 1579__SBML_DOTPSBML_DOT__peg_._832, 1579__SBML_DOTPSBML_DOT__peg_._682, 1579__SBML_DOTPSBML_DOT__peg_._1442, 1579__SBML_DOTPSBML_DOT__peg_._1816, 1579__SBML_DOTPSBML_DOT__peg_._448, 1579__SBML_DOTPSBML_DOT__peg_._714, 1579__SBML_DOTPSBML_DOT__peg_._1465, 1579__SBML_DOTPSBML_DOT__peg_._260, 1579__SBML_DOTPSBML_DOT__peg_._883

Subsystem: Propanoate metabolism